Folate Metabolism in an organism or community that the file does not name
Subsystem of CL_bin_4_pep (JianfengLiu1/Biohydrogen_GEMs_iMeta), a genome-scale metabolic model of an organism or community that the file does not name. It holds 9 reactions and 9 genes.
The model file names no subsystems; reactions are grouped by the subsystem or pathway that their identifiers have in BiGG, VMH, KEGG or MetaCyc, so a group may be only a fragment of its pathway.

1. Folate reductase, EC 1.5.1.3
   Folate + NADPH + H+ -> 7,8-Dihydrofolate + NADP+  (cytosol)
   Genes: CL_bin_4_GM001027
   Rhea 31103, 31104; KEGG R02236; MetaNetX MNXR97400

2. Formate-tetrahydrofolate ligase, EC 6.3.4.3
   ATP + Formate + 5,6,7,8-Tetrahydrofolate -> 10-Formyltetrahydrofolate + ADP + Phosphate  (cytosol)
   Genes: CL_bin_4_GM001757
   Rhea 20221, 20222; KEGG R00943; MetaNetX MNXR99672

3. Methenyltetrahydrofolate cyclohydrolase, EC 1.5.1.15, 3.5.4.9
   H2O + 5,10-Methenyltetrahydrofolate <-> 10-Formyltetrahydrofolate + H+  (cytosol)
   Genes: CL_bin_4_GM001287 or CL_bin_4_GM001757
   Rhea 23700, 23701; KEGG R01655; MetaNetX MNXR101748

4. Glycine Cleavage System, EC 1.4.4.2, 1.8.1.4, 2.1.2.10
   Glycine + NAD+ + 5,6,7,8-Tetrahydrofolate -> CO2 + 5,10-Methylenetetrahydrofolate + NADH + Ammonium  (cytosol)
   Genes: CL_bin_4_GM001200 or (CL_bin_4_GM001198 and CL_bin_4_GM001199 and CL_bin_4_GM001201) or (CL_bin_4_GM001198 and CL_bin_4_GM001199 and CL_bin_4_GM001200 and CL_bin_4_GM001201)
   Rhea 27758, 27759; KEGG R01221; MetaNetX MNXR100330

5. Methylenetetrahydrofolate dehydrogenase (NADP), EC 1.5.1.5
   5,10-Methylenetetrahydrofolate + NADP+ <-> 5,10-Methenyltetrahydrofolate + NADPH  (cytosol)
   Genes: CL_bin_4_GM001287
   Rhea 22812, 22813; KEGG R01220; MetaNetX MNXR101749

6. Methenyltetrahydrofolate cyclohydrolase, EC 1.5.1.15, 3.5.4.9
   H2O + 5,10-Methenyltetrahydrofolate -> 10-Formyltetrahydrofolate + H+  (cytosol)
   Genes: CL_bin_4_GM001287
   Rhea 23700, 23701; KEGG R01655; MetaNetX MNXR101748

7. Tetrahydrofolate aminomethyltransferase, EC 2.1.2.10
   H2O + 5,10-Methenyltetrahydrofolate -> 5-Formyltetrahydrofolate + H+  (cytosol)
   Genes: CL_bin_4_GM000197
   Rhea 34767, 34768; KEGG R02300; MetaNetX MNXR99614

8. Aminomethyltransferase, EC 2.1.2.10
   5-Formyltetrahydrofolate + H+ -> H2O + 5,10-Methenyltetrahydrofolate  (cytosol)
   Rhea 34767, 34768; KEGG R02300; MetaNetX MNXR99614

9. 5 10 methylenetetrahydrofolatereductase  NADPH, EC 1.5.1.20
   2 H+ + 5,10-Methylenetetrahydrofolate + NADPH -> 5-Methyltetrahydrofolate + NADP+  (cytosol)
   Genes: CL_bin_4_GM000389
   Rhea 19817, 19818; KEGG R01224; MetaNetX MNXR101752